CoA synthesis in Lachnoclostridium nov ERR1204033
Subsystem of AGORA2 Lachnoclostridium nov ERR1204033, a genome-scale metabolic model of Lachnoclostridium nov ERR1204033, version 2.01. It holds 8 reactions and 7 genes.
Reactions are grouped by the subsystem they have in other AGORA2 strains.

1. acyl-carrier protein synthase, EC 2.7.8.7
   apoprotein + CoA => acyl carrier protein + H+ + adenosine 3,5-bismonophosphate(4-)  (cytoplasm)

2. 2 dehydropantoate 2 reductase, EC 1.1.1.169
   2-Dehydropantoate + H+ + NADPH <=> NADP+ + (R)-Pantoate  (cytoplasm)
   Genes: ERR1204033.contigs.RAST.CDS.3283 or ERR1204033.contigs.RAST.CDS.354 or ERR1204033.contigs.RAST.CDS.3262

3. Pantothenate Kinase, EC 2.7.1.33
   ATP + (R)-Pantothenate => D-4-Phosphopantothenate + ADP + H+  (cytoplasm)
   Genes: ERR1204033.contigs.RAST.CDS.2028

4. Phosphopantothenate-Cysteine Ligase, EC 6.3.2.-, 6.3.2.5
   D-4-Phosphopantothenate + ATP + L-cysteine => N-((R)-4-Phosphopantothenoyl)-L-cysteine + AMP + H+ + Diphosphate  (cytoplasm)
   Genes: ERR1204033.contigs.RAST.CDS.1317

5. Phosphopantothenoylcysteine Decarboxylase, EC 4.1.1.36
   N-((R)-4-Phosphopantothenoyl)-L-cysteine + H+ => CO2 + Pantetheine 4-phosphate  (cytoplasm)
   Genes: ERR1204033.contigs.RAST.CDS.1317 and ERR1204033.contigs.RAST.CDS.1317

6. Phosphopantetheine Adenylyltransferase (Ec 2.7.7.3)
   ATP + H+ + Pantetheine 4-phosphate => Dephospho-CoA + Diphosphate  (cytoplasm)
   Genes: ERR1204033.contigs.RAST.CDS.3219

7. Dephospho Coenzyme A Kinase, EC 2.7.1.24
   ATP + Dephospho-CoA => ADP + CoA + H+  (cytoplasm)
   Genes: ERR1204033.contigs.RAST.CDS.3079

8. (R)-4-Phosphopantothenate:L-Cysteine Ligase Ec:6.3.2.5
   D-4-Phosphopantothenate + CTP + L-cysteine => N-((R)-4-Phosphopantothenoyl)-L-cysteine + CMP + H+ + Diphosphate  (cytoplasm)
   Genes: ERR1204033.contigs.RAST.CDS.1317

Genes: ERR1204033.contigs.RAST.CDS.3079, ERR1204033.contigs.RAST.CDS.3283, ERR1204033.contigs.RAST.CDS.354, ERR1204033.contigs.RAST.CDS.3262, ERR1204033.contigs.RAST.CDS.2028, ERR1204033.contigs.RAST.CDS.1317, ERR1204033.contigs.RAST.CDS.3219